A KEGG organism pathway
Organism: Phaeobacter inhibens 2.10 (Prokaryotes > Bacteria > Alphaproteobacteria > Phaeobacter)
The steps and any description are KEGG's general ones. This genome's genes are matched to them by orthology.

## Reaction sequence 1
(1) L-Aspartate => Iminoaspartate. L-Aspartate + Oxygen <=> Iminoaspartate + Hydrogen peroxide (R00481, EC 1.4.3.16). Catalysed by L-aspartate oxidase: nadB (PGA2_c25800).
(2) Iminoaspartate => Quinolinate. Quinolinate + 2 H2O + Orthophosphate <=> Iminoaspartate + Glycerone phosphate (R04292, EC 2.5.1.72). Catalysed by quinolinate synthase: nadA (PGA2_c25790).
(3) Quinolinate => Nicotinate D-ribonucleotide. Nicotinate D-ribonucleotide + Diphosphate + CO2 <=> Quinolinate + 5-Phospho-alpha-D-ribose 1-diphosphate (R03348, EC 2.4.2.19). Catalysed by nicotinate-nucleotide pyrophosphorylase (carboxylating): nadC (PGA2_c25810).
(4) Nicotinate D-ribonucleotide <=> Deamino-NAD+. ATP + Nicotinate D-ribonucleotide <=> Diphosphate + Deamino-NAD+ (R03005, EC 2.7.7.18). Catalysed by nicotinate-nucleotide adenylyltransferase: PGA2_c24320.
(5) Deamino-NAD+ => NAD+. ATP + Deamino-NAD+ + Ammonia <=> AMP + Diphosphate + NAD+ (R00189, EC 6.3.1.5). Catalysed by NAD+ synthase: nadE (PGA2_c24480).

## Further reactions
Maleic acid <=> Fumarate (R01087, EC 5.2.1.1). Catalysed by maleate isomerase: PGA2_c20000.
Succinate semialdehyde => Succinate. Succinate semialdehyde + NAD+ + H2O <=> Succinate + NADH + H+ (R00713, EC 1.2.1.16). Catalysed by succinate-semialdehyde dehydrogenase / glutarate-semialdehyde dehydrogenase: gabD (PGA2_239p0540), gabD1 (PGA2_c00120), gabD2 (PGA2_c27560).
Succinate semialdehyde => Succinate. Succinate semialdehyde + NADP+ + H2O <=> Succinate + NADPH + H+ (R00714, EC 1.2.1.16, 1.2.1.79). Catalysed by succinate-semialdehyde dehydrogenase / glutarate-semialdehyde dehydrogenase: gabD, gabD1, gabD2.
Nicotinate D-ribonucleotide <=> Nicotinate. Nicotinate D-ribonucleotide + Diphosphate + ADP + Orthophosphate <=> Nicotinate + 5-Phospho-alpha-D-ribose 1-diphosphate + ATP + H2O + H+ (R01724, EC 6.3.4.21). Catalysed by nicotinate phosphoribosyltransferase: pncB (PGA2_c00570).
Nicotinate D-ribonucleotide => Nicotinate D-ribonucleoside. Nicotinate D-ribonucleotide + H2O <=> Nicotinate D-ribonucleoside + Orthophosphate (R03346, EC 3.1.3.5). Catalysed by 5'/3'-nucleotidase: surE (PGA2_c10620); 5'-nucleotidase / UDP-sugar diphosphatase: PGA2_c12160.
Nicotinate D-ribonucleoside <=> Nicotinate. Nicotinate D-ribonucleoside + Orthophosphate <=> Nicotinate + alpha-D-Ribose 1-phosphate + H+ (R02295, EC 2.4.2.1). Catalysed by purine-nucleoside phosphorylase: deoD (PGA2_c03370).
Deamino-NAD+ => Nicotinate D-ribonucleotide. Deamino-NAD+ + H2O <=> AMP + Nicotinate D-ribonucleotide (R03004, EC 3.6.1.22, 3.6.1.9). Catalysed by NAD+ diphosphatase: PGA2_c28130; nucleoside triphosphate diphosphatase: mazG (PGA2_c18660).
Nicotinamide => Nicotinate. Nicotinamide + H2O <=> Nicotinate + Ammonia (R01268, EC 3.5.1.19). Catalysed by nicotinamidase/pyrazinamidase: pncA (PGA2_c00550).
NAD+ => Nicotinamide D-ribonucleotide. NAD+ + H2O <=> AMP + Nicotinamide D-ribonucleotide (R00103, EC 3.6.1.22, 3.6.1.9). Catalysed by NAD+ diphosphatase: PGA2_c28130; nucleoside triphosphate diphosphatase: mazG.
Nicotinamide D-ribonucleotide <=> NAD+. ATP + Nicotinamide D-ribonucleotide <=> Diphosphate + NAD+ (R00137, EC 2.7.7.18). Catalysed by nicotinate-nucleotide adenylyltransferase: PGA2_c24320.
NAD+ => NADP+. ATP + NAD+ <=> ADP + NADP+ (R00104, EC 2.7.1.23). Catalysed by NAD+ kinase: PGA2_c11880.
NAD+ <=> NADP+. NADPH + NAD+ <=> NADP+ + NADH (R00112, EC 1.6.1.1). Catalysed by NAD(P) transhydrogenase: PGA2_c01080.
NAD+ <=> NADP+. NADPH + NAD+ + H+ <=> NADP+ + NADH + H+ (R13176, EC 7.1.1.1). Catalysed by proton-translocating NAD(P)+ transhydrogenase subunit alpha: pntA (PGA2_c09900); proton-translocating NAD(P)+ transhydrogenase subunit beta: pntB (PGA2_c09910).
Nicotinamide D-ribonucleotide => Nicotinate D-ribonucleotide. Nicotinamide D-ribonucleotide + H2O <=> Nicotinate D-ribonucleotide + Ammonia (R02322, EC 3.5.1.42). Catalysed by nicotinamide-nucleotide amidase: PGA2_c14630.
Nicotinamide D-ribonucleotide => Nicotinamide-beta-riboside. Nicotinamide D-ribonucleotide + H2O <=> Nicotinamide-beta-riboside + Orthophosphate (R02323, EC 3.1.3.5). Catalysed by 5'/3'-nucleotidase: surE; 5'-nucleotidase / UDP-sugar diphosphatase: PGA2_c12160.
Nicotinamide-beta-riboside <=> Nicotinamide. Nicotinamide-beta-riboside + Orthophosphate <=> Nicotinamide + alpha-D-Ribose 1-phosphate (R02294, EC 2.4.2.1). Catalysed by purine-nucleoside phosphorylase: deoD.

Name of this pathway: Nicotinate and nicotinamide metabolism - Phaeobacter inhibens 2.10
KEGG pathway pgl00760
Class: Metabolism > Metabolism of cofactors and vitamins

## Modules complete in this genome
NAD biosynthesis, aspartate => quinolinate => NAD (M00115)
